bin6_SPAdes_re-assembly_contigs.fa_assembly.RAST.mdl (vicru93/Community-scale-metabolic-modelling-in-AD): superpathway of chorismate metabolism
Organism: an organism or community that the file does not name
3 reactions.
The model file names no subsystems; reactions are grouped by the subsystem or pathway that their identifiers have in BiGG, VMH, KEGG or MetaCyc, so a group may be only a fragment of its pathway.

1. 1,4-dihydroxy-2-naphthoate octaprenyltransferase (rxn08333_c0), EC 2.5.1.74
   1-4-Dihydroxy-2-naphthoate + Farnesylfarnesylgeraniol -> CO2 + PPi + 2-Demethylmenaquinol 8  (cytosol)

2. 5-demethylubiquinone-8 methyltransferase (rxn08353_c0), EC 2.1.1.64
   2-Octaprenyl-3-methyl-5-hydroxy-6-methoxy-1,4-benzoquinol + S-Adenosyl-L-methionine -> S-Adenosyl-homocysteine + H+ + Ubiquinol-8  (cytosol)

3. 2-Octaprenyl-6-methoxy-benzoquinol methylase (rxn09039_c0), EC 2.1.1.201
   S-Adenosyl-L-methionine + 2-Octaprenyl-6-methoxy-1,4-benzoquinol -> S-Adenosyl-homocysteine + H+ + 2-Octaprenyl3-methyl-6-methoxy- 1,4-benzoquinol  (cytosol)